Fatty Acid Degradation in Clostridium felsineum
Subsystem of 36839.0 (lanl/friendlyNets), a genome-scale metabolic model of Clostridium felsineum. It holds 11 reactions and 3 genes.
The model file names no subsystems; reactions are grouped by the subsystem or pathway that their identifiers have in BiGG, VMH, KEGG or MetaCyc, so a group may be only a fragment of its pathway.

- FAD + Octanoyl-CoA + H+ ⇌ FADH2 + (2E)-Octenoyl-CoA in the cytosol. Octanoyl-CoA:oxygen 2-oxidoreductase (EC 1.3.3.6, 1.3.99.-, 1.3.99.13), encoded by WP_077850735.1.
- NAD + (S)-3-Hydroxybutyryl-CoA ⇌ NADH + H+ + Acetoacetyl-CoA in the cytosol. (S)-3-Hydroxybutanoyl-CoA:NAD+ oxidoreductase (EC 1.1.1.211, 1.1.1.35), encoded by WP_077832209.1.
- 2 Acetyl-CoA ⇌ CoA + Acetoacetyl-CoA in the cytosol. Acetyl-CoA:acetyl-CoA C-acetyltransferase (EC 2.3.1.9), encoded by WP_077835762.1.
- Lauroyl-CoA + FAD + H+ ⇌ (2E)-Dodecenoyl-CoA + FADH2 in the cytosol. Lauroyl-CoA:(acceptor) 2,3-oxidoreductase (EC 1.3.3.6, 1.3.99.-, 1.3.99.13), encoded by WP_077850735.1.
- Decanoyl-CoA + FAD + H+ ⇌ FADH2 + (2E)-Decenoyl-CoA in the cytosol. Decanoyl-CoA:(acceptor) 2,3-oxidoreductase (EC 1.3.3.6, 1.3.99.-, 1.3.99.13), encoded by WP_077850735.1.
- Glutaryl-CoA + FAD + H+ → CO2 + Crotonyl-CoA + FADH2 in the cytosol. Glutaryl-CoA:(acceptor) 2,3-oxidoreductase (decarboxylating) (EC 1.3.99.7), encoded by WP_077850735.1.
- Crotonyl-CoA + FADH2 → FAD + H+ + Butyryl-CoA in the cytosol. Butanoyl-CoA:oxygen 2-oxidoreductase (EC 1.3.3.6, 1.3.8.1, 1.3.99.-), encoded by WP_077850735.1.
- (S)-3-Hydroxybutyryl-CoA ⇌ H2O + Crotonyl-CoA in the cytosol. (S)-3-Hydroxybutanoyl-CoA hydro-lyase (EC 4.2.1.-, 4.2.1.17, 4.2.1.55), encoded by WP_077832209.1.
- Myristoyl-CoA + FAD + H+ ⇌ (2E)-Tetradecenoyl-CoA + FADH2 in the cytosol. Tetradecanoyl-CoA:(acceptor) 2,3-oxidoreductase (EC 1.3.3.6, 1.3.99.-, 1.3.99.13), encoded by WP_077850735.1.
- FAD + H+ + Palmitoyl-CoA ⇌ FADH2 + (2E)-Hexadecenoyl-CoA in the cytosol. Palmitoyl-CoA:oxygen 2-oxidoreductase (EC 1.3.3.6, 1.3.8.9, 1.3.99.-), encoded by WP_077850735.1.
- Hexanoyl-CoA + FAD + H+ ⇌ (2E)-Hexenoyl-CoA + FADH2 in the cytosol. Hexanoyl-CoA:(acceptor) 2,3-oxidoreductase (EC 1.3.3.6, 1.3.8.1, 1.3.99.-), encoded by WP_077850735.1.

Genes: WP_077850735.1, WP_077832209.1, WP_077835762.1